Model Exported from COBRA Toolbox (emilpaulitz/PCM): MetaCyc:S-methyl-5-thio-alpha-D-ribose 1-phosphate degradation I
Organism: an organism or community that the file does not name
3 reactions and 5 genes.

- S-Methyl-5-thio-D-ribulose 1-phosphate => H2O, water + 2,3-Diketo-5-methylthiopentyl-1-phosphate in the chloroplast. S-methyl-5-thio-D-ribulose-1-phosphate hydro-lyase (EC 4.2.1.109), encoded by KAF6260595.1 or KAF8058093.1. Evidence and GPR from Uniprot or BRENDA
- H2O, water + 2-Hydroxy-3-keto-5-methylthiopentenyl-1-phosphate => Orthophosphate + 2 H+, proton + 1,2-Dihydroxy-5-(methylthio)pent-1-en-3-one in the chloroplast. 2-hydroxy-5-(methylthio)-3-oxopent-1-enyl phosphate phosphohydrolase (EC 3.1.3.77, 3.1.3.87), encoded by Potri.011G118132 or Potri.011G118066 or Potri.001G399000. Evidence and GPR from Uniprot or BRENDA
- 2,3-Diketo-5-methylthiopentyl-1-phosphate => 2-Hydroxy-3-keto-5-methylthiopentenyl-1-phosphate in the chloroplast. 2,3-diketo-5-methylthiopentyl-1-phosphate keto---enol-isomerase (EC 3.1.3.77, 5.3.2.5), encoded by Potri.011G118132 or Potri.011G118066 or Potri.001G399000. Evidence and GPR from Uniprot or BRENDA